Pathway: Ubiquinone and other terpenoid-quinone biosynthesis - Paenibacillus polymyxa M1
KEGG pathway ppo00130
Organism: Paenibacillus polymyxa M1 (Prokaryotes > Bacteria > Bacilli > Paenibacillus)
Derived from the reference map by orthology, which does not show that the pathway is active here.
Class: Metabolism > Metabolism of cofactors and vitamins

Menaquinone biosynthesis, futalosine pathway (module M00930, partly present):
1) Chorismate => 3-[(1-Carboxyvinyl)oxy]benzoate. Chorismate <=> 3-[(1-Carboxyvinyl)oxy]benzoate + H2O (R10666, EC 4.2.1.151). Catalysed by chorismate dehydratase: M1_3279 (PPM_2937).
2) 3-[(1-Carboxyvinyl)oxy]benzoate => 6-Amino-6-deoxyfutalosine. S-Adenosyl-L-methionine + 3-[(1-Carboxyvinyl)oxy]benzoate + H2O <=> 6-Amino-6-deoxyfutalosine + L-Methionine + HCO3- (R10667, EC 2.5.1.120). Catalysed by aminodeoxyfutalosine synthase: M1_4511 (PPM_4103).
3) 6-Amino-6-deoxyfutalosine => Futalosine. Reaction R10695. No gene is listed for this step.
4) Futalosine => Dehypoxanthine futalosine. Futalosine + H2O <=> Dehypoxanthine futalosine + Hypoxanthine (R08587, EC 3.2.2.26). Catalysed by futalosine hydrolase: M1_4500 (PPM_4092).
5) Dehypoxanthine futalosine => Cyclic dehypoxanthine futalosine. Dehypoxanthine futalosine + S-Adenosyl-L-methionine <=> Cyclic dehypoxanthine futalosine + 5'-Deoxyadenosine + L-Methionine (R08588, EC 1.21.98.1). Catalysed by cyclic dehypoxanthinyl futalosine synthase: foS2 (PPM_1378).
6) Cyclic dehypoxanthine futalosine => 1,4-Dihydroxy-6-naphthoate. Cyclic dehypoxanthine futalosine <=> 1,4-Dihydroxy-6-naphthoate + Glycerone (R08589, EC 4.1.99.29). Catalysed by 5,8-dihydroxy-2-naphthoate synthase: M1_4501 (PPM_4093).

Further reactions:
4-Hydroxybenzoate + all-trans-Polyprenyl diphosphate => 4-Hydroxy-3-polyprenylbenzoate. all-trans-Polyprenyl diphosphate + 4-Hydroxybenzoate <=> 4-Hydroxy-3-polyprenylbenzoate + Diphosphate (R05000, EC 2.5.1.39). Catalysed by 4-hydroxybenzoate polyprenyltransferase: ubiA (PPM_2939).
2-Methoxy-6-all-trans-polyprenyl-1,4-benzoquinol => 5-Methoxy-2-methyl-3-(all-trans-polyprenyl)benzene-1,4-diol. S-Adenosyl-L-methionine + 2-Methoxy-6-all-trans-polyprenyl-1,4-benzoquinol <=> S-Adenosyl-L-homocysteine + 5-Methoxy-2-methyl-3-(all-trans-polyprenyl)benzene-1,4-diol (R09737, EC 2.1.1.201). Catalysed by demethylmenaquinone methyltransferase / 2-methoxy-6-polyprenyl-1,4-benzoquinol methylase: menG (PPM_2940).
Demethylmenaquinol => Menaquinol. Demethylmenaquinol + S-Adenosyl-L-methionine <=> Menaquinol + S-Adenosyl-L-homocysteine (R09736, EC 2.1.1.163). Catalysed by demethylmenaquinone methyltransferase / 2-methoxy-6-polyprenyl-1,4-benzoquinol methylase: menG.
4-Hydroxy-3-polyprenylbenzoate => 2-Polyprenylphenol. 2-Polyprenylphenol + CO2 <=> 4-Hydroxy-3-polyprenylbenzoate (R04985, EC 4.1.1.98). Catalysed by flavin prenyltransferase: yclB (PPM_0382), ubiX (PPM_2938).
Phylloquinone => Phylloquinol. Phylloquinone + NADH + H+ <=> Phylloquinol + NAD+ (R03816, EC 1.6.5.2). Catalysed by NAD(P)H dehydrogenase (quinone): M1-870 (PPM_0683), M1_2093 (PPM_1825), M1_4115 (PPM_3725); NAD(P)H dehydrogenase (quinone): wrbA (PPM_4278); NAD(P)H dehydrogenase (quinone): nmrA (PPM_0273), M1_5418 (PPM_4967).
Menaquinone => Menaquinol. Menaquinone + H+ + NADH <=> Menaquinol + NAD+ (R02964, EC 1.6.5.2). Catalysed by NAD(P)H dehydrogenase (quinone): M1-870, M1_2093, M1_4115; NAD(P)H dehydrogenase (quinone): wrbA; NAD(P)H dehydrogenase (quinone): nmrA, M1_5418.
2-Polyprenyl-6-methoxy-1,4-benzoquinone + S-Adenosyl-L-methionine <=> 2-Polyprenyl-3-methyl-6-methoxy-1,4-benzoquinone + S-Adenosyl-L-homocysteine (R08774). Catalysed by demethylmenaquinone methyltransferase / 2-methoxy-6-polyprenyl-1,4-benzoquinol methylase: menG.
